One subsystem of Gut microbiome atlas model msp_0299, a genome-scale metabolic model of [Eubacterium] ramulus (metagenomic species pangenome msp_0299): 10 reactions.
The model file names no subsystems; reactions are grouped by the subsystem or pathway that their identifiers have in BiGG, VMH, KEGG or MetaCyc, so a group may be only a fragment of its pathway.

- NAD + CoA + Acetaldehyde => NADH + Acetyl-CoA + H+ in the cytosol. acetaldehyde:NAD+ oxidoreductase (CoA-acetylating) (EC 1.2.1.10), no gene assigned.
- 2-Oxoglutarate + L-Phenylalanine <=> L-Glutamate + Phenylpyruvate in the cytosol. L-Phenylalanine:2-oxoglutarate aminotransferase (EC 2.6.1.1, 2.6.1.1, 2.6.1.9, 2.6.1.5, 2.6.1.57, 2.6.1.58, 2.6.1.9), no gene assigned.
- Pyruvate + Acetaldehyde <=> 4-Hydroxy-2-oxovalerate in the cytosol. 4-hydroxy-2-oxopentanoate pyruvate-lyase (EC 4.1.3.39), no gene assigned.
- CoA + 3-Oxoadipyl-CoA => Acetyl-CoA + Succinyl-CoA in the cytosol. Succinyl-CoA:acetyl-CoA C-acyltransferase (EC 2.3.1.16, 2.3.1.174), no gene assigned.
- S-Adenosyl-L-methionine + Caffeoyl-CoA => S-Adenosyl-homocysteine + H+ + Feruloyl-CoA in the cytosol. S-Adenosyl-L-methionine:caffeoyl-CoA 3-O-methyltransferase (EC 2.1.1.104), no gene assigned.
- NADH + H+ + (E)-Cinnamate => NAD + Phenylpropanoate in the cytosol. Phenylpropanoate:NAD+ delta2-oxidoreductase (EC 1.3.1.31), no gene assigned.
- H2O + H+ + 2-Phenylacetamide <=> NH3 + PACT in the cytosol. 2-phenylacetamide amidohydrolase (EC 3.5.1.4), no gene assigned.
- ATP + CoA + PACT => PPi + AMP + Phenylacetyl-CoA in the cytosol. Phenylacetate:CoA ligase (EC 6.2.1.30), no gene assigned.
- NADH + H+ + 3-Oxoadipyl-CoA => NAD + (3S)-3-Hydroxyadipyl-CoA in the cytosol. (S)-3-hydroxyacyl-CoA:NAD+ oxidoreductase (EC 1.1.1.35), no gene assigned.
- H2O + 5-Carboxy-2-pentenoyl-CoA => (3S)-3-Hydroxyadipyl-CoA in the cytosol. (3S)-3-hydroxyacyl-CoA hydro-lyase (EC 4.2.1.17), no gene assigned.

Subsystem: Phenylalanine metabolism